De Novo Triacylglycerol Biosynthesis TG(i-21:0/a-15:0/12:0) (SMP0041115, PW042019)

Organism: Homo sapiens
Category: Metabolic

Summary:
A triglyceride (TG, triacylglycerol, TAG, or triacylglyceride) is an ester derived from glycerol and three fatty acids. Triglycerides are the main constituents of body fat in humans and other animals, as well as vegetable fat. They are also present in the blood to enable the bidirectional transference of adipose fat and blood glucose from the liver, and are a major component of human skin oils. (Wikipedia) De novo biosynthesis of triglycerides is also known as the phosphatidic acid pathway, and it is mainly associated with the liver and adipose tissue. All membrane-localized enzymes are coloured dark green in the image. First, dihydroxyacetone phosphate (or glycerone phosphate) from glycolysis is used by the cytosolic enzyme glycerol-3-phosphate dehydrogenase [NAD(+)] to synthesize sn-glycerol 3-phosphate. Second, the mitochondrial outer membrane enzyme glycerol-3-phosphate acyltransferase esterifies an acyl-group to the sn-1 position of sn-glycerol 3-phosphate to form 1-acyl-sn-glycerol 3-phosphate (lysophosphatidic acid or LPA). The next three steps are localized to the endoplasmic reticulum membrane. The enzyme 1-acyl-sn-glycerol-3-phosphate acyltransferase converts LPA into phosphatidic acid (1,2-diacyl-sn-glycerol 3-phosphate) by esterifying an acyl-group to the sn-2 position of the glycerol backbone. Next, magnesium-dependent phosphatidate phosphatase catalyzes the conversion of phosphatidic acid into diacylglycerol. Last, the enzyme diacylglycerol O-acyltransferase synthesizes triacylglycerol from diacylglycerol and a fatty acyl-CoA.

Proteins:
Glycerol-3-phosphate acyltransferase 1, mitochondrial (GPAM, Q9HCL2); Glycerol-3-phosphate dehydrogenase [NAD(+)], cytoplasmic (GPD1, P21695); 1-acyl-sn-glycerol-3-phosphate acyltransferase alpha (AGPAT1, Q99943); Diacylglycerol O-acyltransferase 1 (DGAT1, O75907); Phosphatidate phosphatase LPIN1 (LPIN1, Q14693)

Metabolites:
Anteisopentadecanoyl-CoA; Coenzyme A; DG(i-21:0/a-15:0/0:0); Dihydroxyacetone phosphate; Glycerol 3-phosphate; Hydrogen Ion; Isoheneicosanoyl-CoA; LPA(i-21:0/0:0); Lauroyl-CoA; NAD; NADH; PA(i-21:0/a-15:0); Phosphate; TG(i-21:0/a-15:0/12:0); Water

Steps:
1. NADH + Dihydroxyacetone phosphate + Hydrogen Ion => NAD + Glycerol 3-phosphate; catalysed by Glycerol-3-phosphate dehydrogenase [NAD(+)], cytoplasmic (GPD1)
2. Isoheneicosanoyl-CoA + Glycerol 3-phosphate => Coenzyme A + LPA(i-21:0/0:0); catalysed by Glycerol-3-phosphate acyltransferase 1, mitochondrial (GPAM)
3. Anteisopentadecanoyl-CoA + LPA(i-21:0/0:0) => Coenzyme A + PA(i-21:0/a-15:0); catalysed by 1-acyl-sn-glycerol-3-phosphate acyltransferase alpha (AGPAT1)
4. Water + PA(i-21:0/a-15:0) => DG(i-21:0/a-15:0/0:0) + Phosphate; catalysed by Phosphatidate phosphatase LPIN1 (LPIN1)
5. DG(i-21:0/a-15:0/0:0) + Lauroyl-CoA => Coenzyme A + TG(i-21:0/a-15:0/12:0); catalysed by Diacylglycerol O-acyltransferase 1 (DGAT1)

Linked pathways:
Glycolysis via Dihydroxyacetone phosphate

References:
PMID 18238778, PMID 21873652, PMID 16214399, PMID 8944226, PMID 24549054, PMID 7772607, PMID 14702039, PMID 17974005